One subsystem of AGORA2 Salmonella enterica subsp enterica serovar Agona str 66 F 99, a genome-scale metabolic model of Salmonella enterica subsp enterica serovar Agona str 66 F 99, version 2.01: 8 reactions and 9 genes.

1. alpha-L-fucoside fucohydrolase
   alpha-L-Fucoside + H2O <-> L-fucose + alcohol  (cytosol)
   Genes: WP_000024783.1

2. CMP-N-acetylneuraminate:alpha-N-acetylneuraminyl-2,3-beta-D-galactoside alpha-2,8-N-acetylneuraminyltransferase
   CMP-N-acetyl-beta-neuraminate(2-) + alpha-N-acetylneuraminosyl-(2->3)-beta-D-galactosyl-(1->4)-beta-D-glucosylceramide(1-) <-> CMP + GD3 + H+  (cytosol)
   Genes: SA66_RS10180 or WP_000348074.1

3. CMP-N-acetylneuraminate:alpha-N-acetylneuraminyl-2,3-beta-D-galactoside alpha-2,8-N-acetylneuraminyltransferase
   alpha-N-Acetylneuraminyl-2,3-beta-D-galactosyl-R + CMP-N-acetyl-beta-neuraminate(2-) <-> alpha-N-Acetylneuraminyl-2,8-alpha-N-acetylneuraminyl-2,3-beta-D- galactosyl-R + CMP + H+  (cytosol)
   Genes: SA66_RS10180 or WP_000348074.1

4. Acylneuraminyl hydrolase
   N-acetylneuraminate + GT1b <-> GQ1 + H2O  (cytosol)
   Genes: SA66_RS16010 or WP_000871527.1

5. Acylneuraminyl hydrolase
   N-acetylneuraminate + D-galactosyl-N-acylsphingosine + H+ <-> N-Acetylneuraminyl-Galactosylceramide + H2O  (cytosol)
   Genes: SA66_RS16010 or WP_000871527.1

6. beta-L-galactose-1-phosphate phosphohydrolase
   D-galactopyranose 1-phosphate + H2O <-> L-Galactose + phosphate  (cytosol)
   Genes: WP_000830109.1

7. Dolichyl-beta-D-mannosyl-phosphate dolichylphosphohydrolase
   Dolichyl phosphate D-mannose, human liver homolog + 10 H2O <-> dolichyl phosphate(2-) + 10 H+ + 10 D-Mannose  (cytosol)
   Genes: WP_000595626.1

8. UDP-alpha-D-galactose:D-galactosyl-(1->4)-beta-D-glucosyl-R 3-beta-galactosyltransferase
   D-Galactosyl-1,4-beta-D-glucosyl-R + UDP-D-galactose(2-) <-> D-Galactosyl-1,3-beta-D-galactosyl-1,4-beta-D-glucosyl-R + H+ + UDP  (cytosol)
   Genes: WP_000741214.1 or SA66_RS20325

Subsystem: N-glycan degradation